Histidine metabolism in Eubacterium sp 14 2
Subsystem of AGORA2 Eubacterium sp 14 2, a genome-scale metabolic model of Eubacterium sp 14 2, version 2.01. It holds 10 reactions and 11 genes.

1. ATP phosphoribosyltransferase (ATPPRT), EC 2.4.2.17
   ATP + 5-Phospho-alpha-D-ribose 1-diphosphate → Diphosphate + 1-(5-Phosphoribosyl)-ATP  (cytosol)
   Genes: C805_RS15855 or (C805_RS15860 and unknown gene)

2. phosphoribosyl-ATP pyrophosphatase (PRATPP), EC 3.6.1.31
   Water + 1-(5-Phosphoribosyl)-ATP → proton + Diphosphate + 1-(5-Phosphoribosyl)-AMP  (cytosol)
   Genes: C805_RS25920 and C805_RS25920

3. phosphoribosyl-AMP cyclohydrolase (PRAMPC), EC 3.5.4.19
   Water + 1-(5-Phosphoribosyl)-AMP → 1-(5-Phosphoribosyl)-5-[(5-phosphoribosylamino)methylideneamino]imidazole-4-carboxamide  (cytosol)
   Genes: C805_RS25920 and C805_RS25920

4. 1-(5-phosphoribosyl)-5-[(5-phosphoribosylamino)methylideneamino)imidazole-4-carboxamide isomerase (PRMICI), EC 5.3.1.16
   1-(5-Phosphoribosyl)-5-[(5-phosphoribosylamino)methylideneamino]imidazole-4-carboxamide ⇌ 5-[(5-phospho-1-deoxyribulos-1-ylamino)methylideneamino]-1-(5-phosphoribosyl)imidazole-4-carboxamide  (cytosol)
   Genes: C805_RS10230 or C805_RS25920

5. Imidazole-glycerol-3-phosphate synthase (IG3PS), EC 2.4.2.-
   L-glutamine + 5-[(5-phospho-1-deoxyribulos-1-ylamino)methylideneamino]-1-(5-phosphoribosyl)imidazole-4-carboxamide → 5-Amino-1-(5-Phospho-D-ribosyl)imidazole-4-carboxamide + D-erythro-1-(Imidazol-4-yl)glycerol 3-phosphate + L-glutamate + proton  (cytosol)
   Genes: (C805_RS18355 or C805_RS09375) and C805_RS18350

6. imidazoleglycerol-phosphate dehydratase (IGPDH), EC 4.2.1.19
   D-erythro-1-(Imidazol-4-yl)glycerol 3-phosphate → Water + 3-(Imidazol-4-yl)-2-oxopropyl phosphate  (cytosol)
   Genes: C805_RS15845

7. Histidinol-phosphate aminotransferase (EC 2.6.1.9) (HSTPTr)
   2-Oxoglutarate + L-Histidinol phosphate ⇌ L-glutamate + 3-(Imidazol-4-yl)-2-oxopropyl phosphate  (cytosol)
   Genes: unknown gene and C805_RS10785

8. histidinol-phosphatase (HISTP), EC 3.1.3.15
   Water + L-Histidinol phosphate → L-Histidinol + hydrogenphosphate  (cytosol)
   Genes: C805_RS11755

9. L-histidinol:NAD+ oxidoreductase (HISTDOX)
   L-Histidinol + Nicotinamide adenine dinucleotide ⇌ proton + L-Histidinal + Nicotinamide adenine dinucleotide - reduced  (cytosol)
   Genes: C805_RS15850

10. L-histidinal:NAD+ oxidoreductase (HISTLOX)
   Water + L-Histidinal + Nicotinamide adenine dinucleotide → 2 proton + L-histidine + Nicotinamide adenine dinucleotide - reduced  (cytosol)
   Genes: C805_RS15850